Pathway: Nitrogen cycle - Corynebacterium amycolatum
KEGG pathway camc01310
Organism: Corynebacterium amycolatum (Prokaryotes > Bacteria > Actinomycetota > Corynebacterium)
Derived from the reference map by orthology, which does not show that the pathway is active here.
Class: Pathway map

This map is essentially the same as map00910 Nitrogen metabolism, but an emphasis here is how chemical compounds are transformed as a biogeochemical cycle and how different microorganisms are involved in specific transformation processes represented by KEGG module M numbers. They include: nitrogen fixation of converting atmospheric nitrogen to ammonia by diazotrophs, such as Rhizobium and Klebsiella, nitrification or oxidation of ammonia to nitrite and nitrate by denitrifying bacteria, such as Nitrosospira, denitrification or reduction of nitrate ultimately to molecular nitrogen by denitrifying bacteria, such as Pseudomonas, dissimilatory nitrate reduction from nitrate to ammonia by many bacteria including Enterobacteria, and annamox or anaerobic ammonium oxidation for conversion of nitrite and ammonium ion directly to molecular nitrogen by certain Planctomycetota. In the nitrogen cycle, eukaryotes are involved only in the energy-consuming assimilatory nitrate reduction. More details of organism groups responsible for each transformation step can be viewed from Taxonomy mapping.

Reactions:
* Nitrite => Nitric oxide. Nitric oxide + H2O + Ferricytochrome c <=> Nitrite + Ferrocytochrome c + H+ (R00783, EC 1.7.2.1). Catalysed by nitrite reductase (NO-forming): I6I65_07855.
* Nitrite => Nitric oxide. Nitric oxide + H2O + Oxidized azurin <=> Nitrite + Reduced azurin + H+ (R00785, EC 1.7.2.1). Catalysed by nitrite reductase (NO-forming): I6I65_07855.
